Cardiolipin Biosynthesis CL(8:0/8:0/11:0/i-16:0) (SMP0345437)

Organism: Mus musculus
Category: Metabolite Pathway / Metabolic

Summary:
Cardiolipin (CL) is an important component of the inner mitochondrial membrane where it constitutes about 20% of the total lipid composition. It is essential for the optimal function of numerous enzymes that are involved in mitochondrial energy metabolism (Wikipedia). Cardiolipin biosynthesis occurs mainly in the mitochondria, but there also exists an alternative synthesis route for CDP-diacylglycerol that takes place in the endoplasmic reticulum. This second route may supplement this pathway. All membrane-localized enzymes are coloured dark green in the image. First, dihydroxyacetone phosphate (or glycerone phosphate) from glycolysis is used by the cytosolic enzyme glycerol-3-phosphate dehydrogenase [NAD(+)] to synthesize sn-glycerol 3-phosphate. Second, the mitochondrial outer membrane enzyme glycerol-3-phosphate acyltransferase esterifies an acyl-group to the sn-1 position of sn-glycerol 3-phosphate to form 1-acyl-sn-glycerol 3-phosphate (lysophosphatidic acid or LPA). Third, the enzyme 1-acyl-sn-glycerol-3-phosphate acyltransferase converts LPA into phosphatidic acid (PA or 1,2-diacyl-sn-glycerol 3-phosphate) by esterifying an acyl-group to the sn-2 position of the glycerol backbone. PA is then transferred to the inner mitochondrial membrane to continue cardiolipin synthesis. Fourth, magnesium-dependent phosphatidate cytidylyltransferase catalyzes the conversion of PA into CDP-diacylglycerol. Fifth, CDP-diacylglycerol--glycerol-3-phosphate 3-phosphatidyltransferase synthesizes phosphatidylglycerophosphate (PGP). Sixth, phosphatidylglycerophosphatase and protein-tyrosine phosphatase dephosphorylates PGP to form phosphatidylglycerol (PG). Last, cardiolipin synthase catalyzes the synthesis of cardiolipin by transferring a phosphatidyl group from a second CDP-diacylglycerol to PG. It requires a divalent metal cation cofactor.

References:
PMID 3027100, PMID 3755721, PMID 3015943, PMID 1721057, PMID 16682971, PMID 16141072